One subsystem of AGORA2 Escherichia coli KTE126, a genome-scale metabolic model of Escherichia coli KTE126, version 2.01: 18 reactions and 10 genes.

- L-alanyl-L-aspartate + H2O <-> L-alanine + L-aspartate in the cytosol. Hydrolysis of L-alanyl-L-aspartate (EC 3.4.11.23), encoded by (WP_001018194.1 or A1YC_RS20450) or A1YC_RS21975 or A1YC_RS05775 or A1YC_RS13080 or A1YC_RS16175 or A1YC_RS13800 or (WP_001553283.1 or A1YC_RS05180) or (A1YC_RS13800 or A1YC_RS21615).
- L-alanyl-L-glutamine + H2O <-> L-alanine + L-glutamine in the cytosol. Hydrolysis of L-alanyl-L-glutamine (EC 3.4.11.23), encoded by (A1YC_RS20450 or WP_001018194.1) or A1YC_RS21975 or A1YC_RS05775 or A1YC_RS13080 or A1YC_RS16175 or A1YC_RS13800 or (WP_001553283.1 or A1YC_RS05180) or (A1YC_RS21615 or A1YC_RS13800).
- L-alanyl-L-glutamate + H2O <-> L-alanine + L-glutamate in the cytosol. Hydrolysis of L-alanyl-L-glutamate (EC 3.4.11.23), encoded by (A1YC_RS20450 or WP_001018194.1) or A1YC_RS21975 or A1YC_RS05775 or A1YC_RS13080 or A1YC_RS16175 or A1YC_RS13800 or (WP_001553283.1 or A1YC_RS05180) or (A1YC_RS13800 or A1YC_RS21615).
- L-alanylglycine + H2O <-> L-alanine + Glycine in the cytosol. Hydrolysis of L-alanylglycine (EC 3.4.11.23), encoded by (WP_001018194.1 or A1YC_RS20450) or A1YC_RS21975 or A1YC_RS05775 or A1YC_RS13080 or A1YC_RS16175 or A1YC_RS13800 or (A1YC_RS05180 or WP_001553283.1) or (A1YC_RS21615 or A1YC_RS13800).
- L-alanyl-L-histidine + H2O <-> L-alanine + L-histidine in the cytosol. Hydrolysis of L-alanyl-L-histidine (EC 3.4.11.23), encoded by (A1YC_RS20450 or WP_001018194.1) or A1YC_RS21975 or A1YC_RS05775 or A1YC_RS13080 or A1YC_RS16175 or A1YC_RS13800 or (WP_001553283.1 or A1YC_RS05180) or (A1YC_RS13800 or A1YC_RS21615).
- L-alanyl-L-leucine + H2O <-> L-alanine + L-leucine in the cytosol. Hydrolysis of L-alanyl-L-leucine (EC 3.4.11.23), encoded by (WP_001018194.1 or A1YC_RS20450) or A1YC_RS21975 or A1YC_RS05775 or A1YC_RS13080 or A1YC_RS16175 or A1YC_RS13800 or (A1YC_RS05180 or WP_001553283.1) or (A1YC_RS13800 or A1YC_RS21615).
- L-alanyl-L-threonine + H2O <-> L-alanine + L-threonine in the cytosol. Hydrolysis of L-alanyl-L-threonine (EC 3.4.11.23), encoded by (WP_001018194.1 or A1YC_RS20450) or A1YC_RS21975 or A1YC_RS05775 or A1YC_RS13080 or A1YC_RS16175 or A1YC_RS13800 or (WP_001553283.1 or A1YC_RS05180) or (A1YC_RS13800 or A1YC_RS21615).
- H2O + L-methionyl-L-alanine <-> L-alanine + L-methionine in the cytosol. Hydrolysis of L-methionyl-L-alanine (EC 3.4.11.23), encoded by (WP_001018194.1 or A1YC_RS20450) or A1YC_RS21975 or A1YC_RS05775 or A1YC_RS13080 or A1YC_RS16175 or A1YC_RS13800 or (A1YC_RS05180 or WP_001553283.1) or (A1YC_RS21615 or A1YC_RS13800).
- Glycyl-L-methionine + H2O <-> Glycine + L-methionine in the cytosol. Hydrolysis of Glycyl-L-methionine (EC 3.4.11.23), encoded by (A1YC_RS20450 or WP_001018194.1) or A1YC_RS21975 or A1YC_RS05775 or A1YC_RS13080 or A1YC_RS16175 or A1YC_RS13800 or (WP_001553283.1 or A1YC_RS05180) or (A1YC_RS21615 or A1YC_RS13800).
- Glycyl-L-asparagine + H2O <-> L-asparagine + Glycine in the cytosol. Hydrolysis of Glycyl-L-asparagine (EC 3.4.11.23), encoded by (WP_001018194.1 or A1YC_RS20450) or A1YC_RS21975 or A1YC_RS05775 or A1YC_RS13080 or A1YC_RS16175 or A1YC_RS13800 or (WP_001553283.1 or A1YC_RS05180) or (A1YC_RS13800 or A1YC_RS21615).
- Glycyl-L-aspartate + H2O <-> L-aspartate + Glycine in the cytosol. Hydrolysis of Glycyl-L-aspartate (EC 3.4.11.23), encoded by (A1YC_RS20450 or WP_001018194.1) or A1YC_RS21975 or A1YC_RS05775 or A1YC_RS13080 or A1YC_RS16175 or A1YC_RS13800 or (WP_001553283.1 or A1YC_RS05180) or (A1YC_RS13800 or A1YC_RS21615).
- Glycyl-L-glutamine + H2O <-> L-glutamine + Glycine in the cytosol. Hydrolysis of Glycyl-L-glutamine (EC 3.4.11.23), encoded by (WP_001018194.1 or A1YC_RS20450) or A1YC_RS21975 or A1YC_RS05775 or A1YC_RS13080 or A1YC_RS16175 or A1YC_RS13800 or (A1YC_RS05180 or WP_001553283.1) or (A1YC_RS13800 or A1YC_RS21615).
- Glycyl-L-glutamate + H2O <-> L-glutamate + Glycine in the cytosol. Hydrolysis of Glycyl-L-glutamate (EC 3.4.11.23), encoded by (A1YC_RS20450 or WP_001018194.1) or A1YC_RS21975 or A1YC_RS05775 or A1YC_RS13080 or A1YC_RS16175 or A1YC_RS13800 or (WP_001553283.1 or A1YC_RS05180) or (A1YC_RS13800 or A1YC_RS21615).
- Glycylleucine + H2O <-> Glycine + L-leucine in the cytosol. Hydrolysis of Glycylleucine (EC 3.4.11.2), encoded by (WP_001018194.1 or A1YC_RS20450) or A1YC_RS21975 or A1YC_RS05775 or A1YC_RS13080 or A1YC_RS16175 or A1YC_RS13800 or (WP_001553283.1 or A1YC_RS05180) or (A1YC_RS13800 or A1YC_RS21615).
- Glycylphenylalanine + H2O <-> Glycine + L-phenylalanine in the cytosol. Hydrolysis of Glycylphenylalanine (EC 3.4.11.2), encoded by (WP_001018194.1 or A1YC_RS20450) or A1YC_RS21975 or A1YC_RS05775 or A1YC_RS13080 or A1YC_RS16175 or A1YC_RS13800 or (A1YC_RS05180 or WP_001553283.1) or (A1YC_RS13800 or A1YC_RS21615).
- Glycylproline + H2O <-> Glycine + L-proline in the cytosol. Hydrolysis of Prolylglycine (EC 3.4.13.18), encoded by (WP_001018194.1 or A1YC_RS20450) or A1YC_RS21975 or A1YC_RS05775 or A1YC_RS13080 or A1YC_RS16175 or A1YC_RS13800 or (A1YC_RS05180 or WP_001553283.1) or (A1YC_RS13800 or A1YC_RS21615).
- Glycyl-L-tyrosine + H2O <-> Glycine + L-tyrosine in the cytosol. Hydrolysis of Glycyl-L-tyrosine (EC 3.4.11.23), encoded by (WP_001018194.1 or A1YC_RS20450) or A1YC_RS21975 or A1YC_RS05775 or A1YC_RS13080 or A1YC_RS16175 or A1YC_RS13800 or (A1YC_RS05180 or WP_001553283.1) or (A1YC_RS21615 or A1YC_RS13800).
- Gly-Cys + H2O -> L-cysteine + Glycine in the cytosol. Gly-Cys aminopeptidase, encoded by (WP_001018194.1 or A1YC_RS20450) or A1YC_RS21975 or A1YC_RS05775 or A1YC_RS13080 or A1YC_RS16175 or A1YC_RS13800 or (A1YC_RS05180 or WP_001553283.1) or (A1YC_RS13800 or A1YC_RS21615).

Subsystem: Peptide metabolism